4A10 (sirno/niche_expansion_data): Histidine metabolism
Organism: an organism or community that the file does not name
12 reactions and 13 genes.
The model file names no subsystems; reactions are grouped by the subsystem or pathway that their identifiers have in BiGG, VMH, KEGG or MetaCyc, so a group may be only a fragment of its pathway.

- Allantoate + H2O <=> (-)-Ureidoglycolate + Urea in the cytosol. Allantoate amidinohydrolase  reversible (EC 3.5.3.4), no gene assigned.
- H2O + N-Formyl-L-glutamate => Formate + L-Glutamate + 2 H+ in the cytosol. N-Formyl-L-glutamate amidohydrolase (EC 3.5.1.68), encoded by SEED_fig_1060_7_peg_229.
- L-Glutamate + 3-(Imidazol-4-yl)-2-oxopropyl phosphate => 2-Oxoglutarate + L-Histidinol phosphate in the cytosol. Histidinol-phosphate transaminase (EC 2.6.1.9), encoded by SEED_fig_1060_7_peg_892.
- H2O + L-Histidinol phosphate => L-Histidinol + Phosphate in the cytosol. Histidinol-phosphatase (EC 3.1.3.15), encoded by SEED_fig_1060_7_peg_1363.
- H2O + L-Histidinol + 2 Nicotinamide adenine dinucleotide => 3 H+ + L-Histidine + 2 Nicotinamide adenine dinucleotide - reduced in the cytosol. Histidinol dehydrogenase (EC 1.1.1.23), encoded by SEED_fig_1060_7_peg_2192.
- ATP + Alpha-D-Ribose 5-phosphate <=> AMP + H+ + 5-Phospho-alpha-D-ribose 1-diphosphate in the cytosol. Phosphoribosylpyrophosphate synthetase (EC 2.7.6.1), encoded by SEED_fig_1060_7_peg_864.
- ATP + 5-Phospho-alpha-D-ribose 1-diphosphate => Diphosphate + 1-(5-Phosphoribosyl)-ATP in the cytosol. ATP phosphoribosyltransferase (EC 2.4.2.17), encoded by SEED_fig_1060_7_peg_911.
- H2O + 1-(5-Phosphoribosyl)-ATP => H+ + Diphosphate + 1-(5-Phosphoribosyl)-AMP in the cytosol. Phosphoribosyl-ATP pyrophosphatase (EC 3.6.1.31), encoded by SEED_fig_1060_7_peg_2821 or SEED_fig_1060_7_peg_3949.
- H2O + 1-(5-Phosphoribosyl)-AMP => 1-(5-Phosphoribosyl)-5-[(5-phosphoribosylamino)methylideneamino]imidazole-4-carboxamide in the cytosol. Phosphoribosyl-AMP cyclohydrolase (EC 3.5.4.19), encoded by SEED_fig_1060_7_peg_2821 or SEED_fig_1060_7_peg_3949.
- 1-(5-Phosphoribosyl)-5-[(5-phosphoribosylamino)methylideneamino]imidazole-4-carboxamide <=> 5-[(5-phospho-1-deoxyribulos-1-ylamino)methylideneamino]-1-(5-phosphoribosyl)imidazole-4-carboxamide in the cytosol. 1-(5-phosphoribosyl)-5-[(5-phosphoribosylamino)methylideneamino)imidazole-4-carboxamide isomerase (EC 5.3.1.16), encoded by SEED_fig_1060_7_peg_3709 or SEED_fig_1060_7_peg_3946.
- L-Glutamine + 5-[(5-phospho-1-deoxyribulos-1-ylamino)methylideneamino]-1-(5-phosphoribosyl)imidazole-4-carboxamide => 5-Amino-1-(5-Phospho-D-ribosyl)imidazole-4-carboxamide + D-erythro-1-(Imidazol-4-yl)glycerol 3-phosphate + L-Glutamate + H+ in the cytosol. Imidazole-glycerol-3-phosphate synthase (EC 4.1.3.-), encoded by SEED_fig_1060_7_peg_3941 or (SEED_fig_1060_7_peg_3941 and SEED_fig_1060_7_peg_3948).
- D-erythro-1-(Imidazol-4-yl)glycerol 3-phosphate => H2O + 3-(Imidazol-4-yl)-2-oxopropyl phosphate in the cytosol. Imidazoleglycerol-phosphate dehydratase (EC 4.2.1.19), encoded by SEED_fig_1060_7_peg_3940.